Carbon metabolism - Erysipelothrix enhydrae
KEGG pathway eeh01200
Organism: Erysipelothrix enhydrae (Prokaryotes > Bacteria > other Bacillota > Erysipelothrix)
The steps and any description are KEGG's general ones. This genome's genes are matched to them by orthology.
Only part of this genome's gene assignments is listed here.
Class: Pathway map

Carbon metabolism is the most basic aspect of life. This map presents an overall view of central carbon metabolism, where the number of carbons is shown for each compound denoted by a circle, excluding a cofactor (CoA, CoM, THF, or THMPT) that is replaced by an asterisk. The map contains carbon utilization pathways of glycolysis (map00010), pentose phosphate pathway (map00030), and citrate cycle (map00020), and six known carbon fixation pathways (map00710 and map00720) as well as some pathways of methane metabolism (map00680). The six carbon fixation pathways are: (1) reductive pentose phosphate cycle (Calvin cycle) in plants and cyanobacteria that perform oxygenic photosynthesis, (2) reductive citrate cycle in photosynthetic green sulfur bacteria and some chemolithoautotrophs, (3) 3-hydroxypropionate bi-cycle in photosynthetic green nonsulfur bacteria, two variants of 4-hydroxybutyrate pathways in Crenarchaeota called (4) hydroxypropionate-hydroxybutyrate cycle and (5) dicarboxylate-hydroxybutyrate cycle, and (6) reductive acetyl-CoA pathway in methanogenic bacteria.

Glycolysis (Embden-Meyerhof pathway), glucose => pyruvate (module M00001, complete in this genome):
1) alpha-D-Glucose => alpha-D-Glucose 6-phosphate. ATP + alpha-D-Glucose <=> ADP + alpha-D-Glucose 6-phosphate (R01786, EC 2.7.1.2). Catalysed by glucokinase: LLS04_04595, LLS04_08270.
2) alpha-D-Glucose 6-phosphate <=> D-Fructose 6-phosphate. Reaction R13199.
3) D-Fructose 6-phosphate => D-Fructose 1,6-bisphosphate. ATP + D-Fructose 6-phosphate <=> ADP + D-Fructose 1,6-bisphosphate (R00756, EC 2.7.1.11). Catalysed by 6-phosphofructokinase 1: pfkA (LLS04_08280); ATP-dependent phosphofructokinase / diphosphate-dependent phosphofructokinase: LLS04_00005.
4) D-Fructose 1,6-bisphosphate <=> Glycerone phosphate + D-Glyceraldehyde 3-phosphate (R01068, EC 4.1.2.13). Catalysed by fructose-bisphosphate aldolase, class II: fba (LLS04_02910).
5) Glycerone phosphate <=> D-Glyceraldehyde 3-phosphate. D-Glyceraldehyde 3-phosphate <=> Glycerone phosphate (R01015, EC 5.3.1.1). Catalysed by triosephosphate isomerase (TIM): tpiA (LLS04_01460).
6) D-Glyceraldehyde 3-phosphate <=> 3-Phospho-D-glyceroyl phosphate. D-Glyceraldehyde 3-phosphate + Orthophosphate + NAD+ <=> 3-Phospho-D-glyceroyl phosphate + NADH + H+ (R01061, EC 1.2.1.12). Catalysed by glyceraldehyde 3-phosphate dehydrogenase (phosphorylating): gap (LLS04_02430).
7) 3-Phospho-D-glyceroyl phosphate <=> 3-Phospho-D-glycerate. Reaction R01512.
8) 3-Phospho-D-glycerate <=> 2-Phospho-D-glycerate. 2-Phospho-D-glycerate <=> 3-Phospho-D-glycerate (R01518, EC 5.4.2.11). Catalysed by 2,3-bisphosphoglycerate-dependent phosphoglycerate mutase: gpmA (LLS04_05660).
9) 2-Phospho-D-glycerate <=> Phosphoenolpyruvate. 2-Phospho-D-glycerate <=> Phosphoenolpyruvate + H2O (R00658, EC 4.2.1.11). Catalysed by enolase 1/2/3: eno (LLS04_01455).
10) Phosphoenolpyruvate => Pyruvate. ATP + Pyruvate <=> ADP + Phosphoenolpyruvate (R00200, EC 2.7.1.40). Catalysed by pyruvate kinase: pyk (LLS04_08275).

Cysteine biosynthesis, serine => cysteine (module M00021, complete in this genome):
1) L-Serine => O-Acetyl-L-serine. L-Serine + Acetyl-CoA <=> O-Acetyl-L-serine + CoA (R00586, EC 2.3.1.30). Catalysed by serine O-acetyltransferase: cysE (LLS04_05485).
2) O-Acetyl-L-serine + Hydrogen sulfide => L-Cysteine. O-Acetyl-L-serine + Hydrogen sulfide <=> L-Cysteine + Acetate (R00897, EC 2.5.1.47). Catalysed by cysteine synthase: cysK (LLS04_05715).

Pentose phosphate pathway (Pentose phosphate cycle) (module M00004, partly present):
1) beta-D-Glucose 6-phosphate => D-Glucono-1,5-lactone 6-phosphate. beta-D-Glucose 6-phosphate + NADP+ <=> D-Glucono-1,5-lactone 6-phosphate + NADPH + H+ (R02736, EC 1.1.1.363, 1.1.1.49). Catalysed by glucose-6-phosphate 1-dehydrogenase: zwf (LLS04_05650). Alternatively: beta-D-Glucose 6-phosphate + NAD+ <=> D-Glucono-1,5-lactone 6-phosphate + NADH + H+ (R10907, EC 1.1.1.363). Catalysed by glucose-6-phosphate 1-dehydrogenase: zwf.
2) D-Glucono-1,5-lactone 6-phosphate => 6-Phospho-D-gluconate. Reaction R02035.
3) 6-Phospho-D-gluconate => D-Ribulose 5-phosphate. 6-Phospho-D-gluconate + NADP+ <=> D-Ribulose 5-phosphate + CO2 + NADPH + H+ (R01528, EC 1.1.1.44). Catalysed by 6-phosphogluconate dehydrogenase: gndA (LLS04_05655). Alternatively: 6-Phospho-D-gluconate + NAD+ <=> D-Ribulose 5-phosphate + CO2 + NADH + H+ (R10221, EC 1.1.1.343). Catalysed by 6-phosphogluconate dehydrogenase: gndA.
4) D-Ribulose 5-phosphate <=> D-Xylulose 5-phosphate (R01529, EC 5.1.3.1). Catalysed by ribulose-phosphate 3-epimerase: rpe (LLS04_08360).
5) From the product of step 3: D-Ribulose 5-phosphate <=> D-Ribose 5-phosphate. D-Ribose 5-phosphate <=> D-Ribulose 5-phosphate (R01056, EC 5.3.1.6). Catalysed by ribose 5-phosphate isomerase B: rpiB (LLS04_02800).
6) D-Ribose 5-phosphate + D-Xylulose 5-phosphate <=> Sedoheptulose 7-phosphate + D-Glyceraldehyde 3-phosphate. Sedoheptulose 7-phosphate + D-Glyceraldehyde 3-phosphate <=> D-Ribose 5-phosphate + D-Xylulose 5-phosphate (R01641, EC 2.2.1.1). Catalysed by transketolase: tkt (LLS04_02645).
7) Sedoheptulose 7-phosphate + D-Glyceraldehyde 3-phosphate <=> D-Erythrose 4-phosphate + D-Fructose 6-phosphate. Reaction R08575.
8) D-Erythrose 4-phosphate + D-Xylulose 5-phosphate <=> D-Fructose 6-phosphate + D-Glyceraldehyde 3-phosphate. D-Fructose 6-phosphate + D-Glyceraldehyde 3-phosphate <=> D-Erythrose 4-phosphate + D-Xylulose 5-phosphate (R01067, EC 2.2.1.1). Catalysed by transketolase: tkt.
9) D-Fructose 6-phosphate <=> alpha-D-Glucose 6-phosphate. Reaction R13199.
10) alpha-D-Glucose 6-phosphate => beta-D-Glucose 6-phosphate. Reaction R02739.

Further reactions:
- D-Erythrose 4-phosphate + Glycerone phosphate => Sedoheptulose 1,7-bisphosphate. Sedoheptulose 1,7-bisphosphate <=> Glycerone phosphate + D-Erythrose 4-phosphate (R01829, EC 4.1.2.13). Catalysed by fructose-bisphosphate aldolase, class II: fba.
- Pyruvate => Phosphoenolpyruvate. ATP + Pyruvate + Orthophosphate <=> AMP + Phosphoenolpyruvate + Diphosphate (R00206, EC 2.7.9.1). Catalysed by pyruvate, orthophosphate dikinase: ppdK (LLS04_01605).
- Glycine => L-Serine. 5,10-Methylenetetrahydrofolate + Glycine + H2O <=> Tetrahydrofolate + L-Serine (R00945, EC 2.1.2.1). Catalysed by glycine hydroxymethyltransferase: glyA (LLS04_02795).
- Glycine => Ammonia. Glycine + Tetrahydrofolate + NAD+ <=> 5,10-Methylenetetrahydrofolate + Ammonia + CO2 + NADH + H+ (R01221, EC 1.4.1.27). Catalysed by dihydrolipoyl dehydrogenase: lpdA (LLS04_01870), lpdA (LLS04_05580).
- Acetyl phosphate <=> Acetyl-CoA. Acetyl-CoA + Orthophosphate <=> CoA + Acetyl phosphate (R00230, EC 2.3.1.8). Catalysed by phosphate acetyltransferase: pta (LLS04_04365).
- 10-Formyltetrahydrofolate => 5,10-Methenyltetrahydrofolate. 5,10-Methenyltetrahydrofolate + H2O <=> 10-Formyltetrahydrofolate + H+ (R01655, EC 3.5.4.9). Catalysed by methylenetetrahydrofolate dehydrogenase (NADP+) / methenyltetrahydrofolate cyclohydrolase: folD (LLS04_02985).
- 5,10-Methenyltetrahydrofolate => 5,10-Methylenetetrahydrofolate. 5,10-Methylenetetrahydrofolate + NADP+ <=> 5,10-Methenyltetrahydrofolate + NADPH (R01220, EC 1.5.1.5). Catalysed by methylenetetrahydrofolate dehydrogenase (NADP+) / methenyltetrahydrofolate cyclohydrolase: folD.
- Dihydrolipoylprotein => Lipoylprotein. Dihydrolipoylprotein + NAD+ <=> Lipoylprotein + NADH + H+ (R03815, EC 1.8.1.4). Catalysed by dihydrolipoyl dehydrogenase: lpdA.
- Pyruvate => Acetyl-CoA. Pyruvate + CoA + NAD+ <=> Acetyl-CoA + CO2 + NADH + H+ (R00209, EC 1.2.1.104). Catalysed by pyruvate dehydrogenase E1 component subunit alpha: pdhA (LLS04_01885), pdhA (LLS04_05565); dihydrolipoyl dehydrogenase: lpdA.
- 2-Oxoglutarate => Succinyl-CoA. 2-Oxoglutarate + CoA + NAD+ <=> Succinyl-CoA + CO2 + NADH + H+ (R08549, EC 1.2.1.105). Catalysed by dihydrolipoyl dehydrogenase: lpdA.
- L-Serine => Ammonia + Pyruvate. L-Serine <=> Pyruvate + Ammonia (R00220, EC 4.3.1.17). Catalysed by L-serine dehydratase: sdaAA (LLS04_01395), sdaAB (LLS04_01400).
- Ammonia => Carbamoyl phosphate. ATP + Ammonia + HCO3- <=> ADP + Carbamoyl phosphate + H2O (R00150, EC 2.7.2.2). Catalysed by carbamate kinase: arcC (LLS04_07215).

Modules complete in this genome:
- Cysteine biosynthesis, serine => cysteine (M00021)
- Glycolysis, core module involving three-carbon compounds (M00002)
- Glycolysis (Embden-Meyerhof pathway), glucose => pyruvate (M00001)
- Phosphate acetyltransferase-acetate kinase pathway, acetyl-CoA => acetate (M00579)
